One subsystem of pcSecKmarx_NG (edkerk/pcSecYeastSpecies), a genome-scale metabolic model of an organism or community that the file does not name: 21501 reactions and 269 genes (part 31 of 104).
The model file names no subsystems; reactions are grouped by the subsystem or pathway that their identifiers have in BiGG, VMH, KEGG or MetaCyc, so a group may be only a fragment of its pathway.

reaction | equation | compartment | EC | gene rule | PMID
KLMA 70218 GPI G6 cycle accumulation sec acc kar2p complex | 70 H2O[endoplasmic reticulum] + 70 ATP [endoplasmic reticulum] + KLMA_70218_GPI_G6_misf2 [endoplasmic reticulum] -> 70 H+[endoplasmic reticulum] + 70 phosphate [endoplasmic reticulum] + 70 ADP [endoplasmic reticulum] + KLMA_70218_GPI_G6_misfolding_acc [endoplasmic reticulum] | several | - | - | -
KLMA_70223_ERNG_FLI_NG_Cwh41p_complex ER Glycan trimming I | 2 H2O[endoplasmic reticulum] + KLMA_70223_G3M9 [endoplasmic reticulum] -> 2 D-glucose[endoplasmic reticulum] + KLMA_70223_G2M9 [endoplasmic reticulum] | several | - | - | -
KLMA_70223_ERNG_FLII_NG_Rot2p_complex ER Glycan trimming II | 2 H2O[endoplasmic reticulum] + KLMA_70223_G2M9 [endoplasmic reticulum] -> 2 D-glucose[endoplasmic reticulum] + KLMA_70223_G1M9 [endoplasmic reticulum] | several | - | - | -
KLMA_70223_ERNG_FLIII_NG_Rot2p_complex ER Glycan trimming III | 2 H2O[endoplasmic reticulum] + KLMA_70223_G1M9 [endoplasmic reticulum] -> 2 D-glucose[endoplasmic reticulum] + KLMA_70223_M9 [endoplasmic reticulum] | several | - | - | -
KLMA_70223_ERNG_FLIV_NG_Mns1p_complex ER demanosylation I | 2 H2O[endoplasmic reticulum] + KLMA_70223_M9 [endoplasmic reticulum] -> 2 D-mannose [endoplasmic reticulum] + KLMA_70223_M8 [endoplasmic reticulum] | several | - | - | -
KLMA_70223_M8_COPII_TransM_ERGL1B_sec_Sec12p_Sar1p_Sec23p_Sec24p_Bet1p_Bos1p_complex Pre budding complex forming for soluble proteins | H2O[endoplasmic reticulum] + GTP [endoplasmic reticulum] + KLMA_70223_M8 [endoplasmic reticulum] -> H+[endoplasmic reticulum] + GDP [endoplasmic reticulum] + phosphate [endoplasmic reticulum] + KLMA_70223_M8_COP_coated [endoplasmic reticulum] | several | - | - | -
KLMA_70223_M8_COPII_common_ERGLA_Sec12p_Sar1p_Sec23p_Sec24p_Erv29p COPII formation | KLMA_70223_M8_COP_coated [endoplasmic reticulum] -> KLMA 70223 M8 COP coated [cytoplasm] | several | - | - | -
KLMA_70223_M8_COPII_common_ERGLA_Ypt1p_Uso1p_bug1p_Bet3p_Bet5p_Trs20p_Trs23p_Trs31p_Trs33p COPII fusion | H2O [cytoplasm] + GTP [cytoplasm] + KLMA 70223 M8 COP coated [cytoplasm] -> H+ [cytoplasm] + phosphate [cytoplasm] + GDP [cytoplasm] + KLMA 70223 M8[Golgi] [Golgi] | several | - | - | -
KLMA 70223 M9 ERAD misfold sec Kar2p complex | 8 H2O[endoplasmic reticulum] + 8 ATP [endoplasmic reticulum] + KLMA_70223_M9 [endoplasmic reticulum] -> 8 H+[endoplasmic reticulum] + 8 phosphate [endoplasmic reticulum] + 8 ADP [endoplasmic reticulum] + KLMA_70223_M9_misf [endoplasmic reticulum] | several | - | - | -
KLMA_70223_M9_ER demanosylation_s_ERAD3A_sec_Mns1p_complex | 2 H2O[endoplasmic reticulum] + KLMA_70223_M9_misf_G1 [endoplasmic reticulum] -> 2 D-mannose [endoplasmic reticulum] + KLMA_70223_M9_misf_G2 [endoplasmic reticulum] | several | - | - | -
KLMA_70223_M9_ERNG_FL_NG_Htm1p_Pdi1P complex ER demanosylation | 2 H2O[endoplasmic reticulum] + KLMA_70223_M9_misf_G2 [endoplasmic reticulum] -> 2 D-mannose [endoplasmic reticulum] + KLMA_70223_M9_misf_G3 [endoplasmic reticulum] | several | - | - | -
KLMA 70223 M9 cycle accumulation sec acc kar2p complex | 80 H2O[endoplasmic reticulum] + 80 ATP [endoplasmic reticulum] + KLMA_70223_M9_misf2 [endoplasmic reticulum] -> 80 H+[endoplasmic reticulum] + 80 phosphate [endoplasmic reticulum] + 80 ADP [endoplasmic reticulum] + KLMA_70223_M9_misfolding_acc [endoplasmic reticulum] | several | - | - | -
KLMA 70251 OG M1 ERAD misfold sec Kar2p complex | 14 H2O[endoplasmic reticulum] + 14 ATP [endoplasmic reticulum] + KLMA_70251_OG_M1 [endoplasmic reticulum] -> 14 H+[endoplasmic reticulum] + 14 phosphate [endoplasmic reticulum] + 14 ADP [endoplasmic reticulum] + KLMA_70251_OG_M1_misf [endoplasmic reticulum] | several | - | - | -
KLMA 70251 OG M1 cycle accumulation sec acc kar2p complex | 140 H2O[endoplasmic reticulum] + 140 ATP [endoplasmic reticulum] + KLMA_70251_OG_M1_misf2 [endoplasmic reticulum] -> 140 H+[endoplasmic reticulum] + 140 phosphate [endoplasmic reticulum] + 140 ADP [endoplasmic reticulum] + KLMA_70251_OG_M1_misfolding_acc [endoplasmic reticulum] | several | - | - | -
KLMA_70251_OG_M1_COPII_TransM_ERGL1B_sec_Sec12p_Sar1p_Sec23p_Sec24p_Bet1p_Bos1p_complex Pre budding complex forming for soluble proteins | H2O[endoplasmic reticulum] + GTP [endoplasmic reticulum] + KLMA_70251_OG_M1 [endoplasmic reticulum] -> H+[endoplasmic reticulum] + GDP [endoplasmic reticulum] + phosphate [endoplasmic reticulum] + KLMA_70251_OG_M1_COP_coated [endoplasmic reticulum] | several | - | - | -
KLMA_70251_OG_M1_COPII_common_ERGLA_Sec12p_Sar1p_Sec23p_Sec24p_Erv29p COPII formation | KLMA_70251_OG_M1_COP_coated [endoplasmic reticulum] -> KLMA 70251 OG M1 COP coated [cytoplasm] | several | - | - | -
KLMA_70251_OG_M1_COPII_common_ERGLA_Ypt1p_Uso1p_bug1p_Bet3p_Bet5p_Trs20p_Trs23p_Trs31p_Trs33p COPII fusion | H2O [cytoplasm] + GTP [cytoplasm] + KLMA 70251 OG M1 COP coated [cytoplasm] -> H+ [cytoplasm] + phosphate [cytoplasm] + GDP [cytoplasm] + KLMA 70251 OG M1[Golgi] [Golgi] | several | - | - | -
KLMA_70262_ERNG_FLI_NG_Cwh41p_complex ER Glycan trimming I | 3 H2O[endoplasmic reticulum] + KLMA_70262_G3M9 [endoplasmic reticulum] -> 3 D-glucose[endoplasmic reticulum] + KLMA_70262_G2M9 [endoplasmic reticulum] | several | - | - | -
KLMA_70262_ERNG_FLII_NG_Rot2p_complex ER Glycan trimming II | 3 H2O[endoplasmic reticulum] + KLMA_70262_G2M9 [endoplasmic reticulum] -> 3 D-glucose[endoplasmic reticulum] + KLMA_70262_G1M9 [endoplasmic reticulum] | several | - | - | -
KLMA_70262_ERNG_FLIII_NG_Rot2p_complex ER Glycan trimming III | 3 H2O[endoplasmic reticulum] + KLMA_70262_G1M9 [endoplasmic reticulum] -> 3 D-glucose[endoplasmic reticulum] + KLMA_70262_M9 [endoplasmic reticulum] | several | - | - | -
KLMA_70262_ERNG_FLIV_NG_Mns1p_complex ER demanosylation I | 3 H2O[endoplasmic reticulum] + KLMA_70262_M9 [endoplasmic reticulum] -> 3 D-mannose [endoplasmic reticulum] + KLMA_70262_M8 [endoplasmic reticulum] | several | - | - | -
KLMA_70262_M8_COPII_TransM_ERGL1B_sec_Sec12p_Sar1p_Sec23p_Sec24p_Bet1p_Bos1p_complex Pre budding complex forming for soluble proteins | H2O[endoplasmic reticulum] + GTP [endoplasmic reticulum] + KLMA_70262_M8 [endoplasmic reticulum] -> H+[endoplasmic reticulum] + GDP [endoplasmic reticulum] + phosphate [endoplasmic reticulum] + KLMA_70262_M8_COP_coated [endoplasmic reticulum] | several | - | - | -
KLMA_70262_M8_COPII_common_ERGLA_Sec12p_Sar1p_Sec23p_Sec24p_Erv29p COPII formation | KLMA_70262_M8_COP_coated [endoplasmic reticulum] -> KLMA 70262 M8 COP coated [cytoplasm] | several | - | - | -
KLMA_70262_M8_COPII_common_ERGLA_Ypt1p_Uso1p_bug1p_Bet3p_Bet5p_Trs20p_Trs23p_Trs31p_Trs33p COPII fusion | H2O [cytoplasm] + GTP [cytoplasm] + KLMA 70262 M8 COP coated [cytoplasm] -> H+ [cytoplasm] + phosphate [cytoplasm] + GDP [cytoplasm] + KLMA 70262 M8[Golgi] [Golgi] | several | - | - | -
KLMA 70262 M9 ERAD misfold sec Kar2p complex | 8 H2O[endoplasmic reticulum] + 8 ATP [endoplasmic reticulum] + KLMA_70262_M9 [endoplasmic reticulum] -> 8 H+[endoplasmic reticulum] + 8 phosphate [endoplasmic reticulum] + 8 ADP [endoplasmic reticulum] + KLMA_70262_M9_misf [endoplasmic reticulum] | several | - | - | -
KLMA_70262_M9_ER demanosylation_s_ERAD3A_sec_Mns1p_complex | 3 H2O[endoplasmic reticulum] + KLMA_70262_M9_misf_G1 [endoplasmic reticulum] -> 3 D-mannose [endoplasmic reticulum] + KLMA_70262_M9_misf_G2 [endoplasmic reticulum] | several | - | - | -
KLMA_70262_M9_ERNG_FL_NG_Htm1p_Pdi1P complex ER demanosylation | 3 H2O[endoplasmic reticulum] + KLMA_70262_M9_misf_G2 [endoplasmic reticulum] -> 3 D-mannose [endoplasmic reticulum] + KLMA_70262_M9_misf_G3 [endoplasmic reticulum] | several | - | - | -
KLMA 70262 M9 cycle accumulation sec acc kar2p complex | 80 H2O[endoplasmic reticulum] + 80 ATP [endoplasmic reticulum] + KLMA_70262_M9_misf2 [endoplasmic reticulum] -> 80 H+[endoplasmic reticulum] + 80 phosphate [endoplasmic reticulum] + 80 ADP [endoplasmic reticulum] + KLMA_70262_M9_misfolding_acc [endoplasmic reticulum] | several | - | - | -
KLMA_70289_ERNG_FLI_NG_Cwh41p_complex ER Glycan trimming I | 3 H2O[endoplasmic reticulum] + KLMA_70289_G3M9 [endoplasmic reticulum] -> 3 D-glucose[endoplasmic reticulum] + KLMA_70289_G2M9 [endoplasmic reticulum] | several | - | - | -
KLMA_70289_ERNG_FLII_NG_Rot2p_complex ER Glycan trimming II | 3 H2O[endoplasmic reticulum] + KLMA_70289_G2M9 [endoplasmic reticulum] -> 3 D-glucose[endoplasmic reticulum] + KLMA_70289_G1M9 [endoplasmic reticulum] | several | - | - | -
KLMA_70289_ERNG_FLIII_NG_Rot2p_complex ER Glycan trimming III | 3 H2O[endoplasmic reticulum] + KLMA_70289_G1M9 [endoplasmic reticulum] -> 3 D-glucose[endoplasmic reticulum] + KLMA_70289_M9 [endoplasmic reticulum] | several | - | - | -
KLMA_70289_ERNG_FLIV_NG_Mns1p_complex ER demanosylation I | 3 H2O[endoplasmic reticulum] + KLMA_70289_M9 [endoplasmic reticulum] -> 3 D-mannose [endoplasmic reticulum] + KLMA_70289_M8 [endoplasmic reticulum] | several | - | - | -
KLMA_70289_M8_COPII_TransM_ERGL1B_sec_Sec12p_Sar1p_Sec23p_Sec24p_Bet1p_Bos1p_complex Pre budding complex forming for soluble proteins | H2O[endoplasmic reticulum] + GTP [endoplasmic reticulum] + KLMA_70289_M8 [endoplasmic reticulum] -> H+[endoplasmic reticulum] + GDP [endoplasmic reticulum] + phosphate [endoplasmic reticulum] + KLMA_70289_M8_COP_coated [endoplasmic reticulum] | several | - | - | -
KLMA_70289_M8_COPII_common_ERGLA_Sec12p_Sar1p_Sec23p_Sec24p_Erv29p COPII formation | KLMA_70289_M8_COP_coated [endoplasmic reticulum] -> KLMA 70289 M8 COP coated [cytoplasm] | several | - | - | -
KLMA_70289_M8_COPII_common_ERGLA_Ypt1p_Uso1p_bug1p_Bet3p_Bet5p_Trs20p_Trs23p_Trs31p_Trs33p COPII fusion | H2O [cytoplasm] + GTP [cytoplasm] + KLMA 70289 M8 COP coated [cytoplasm] -> H+ [cytoplasm] + phosphate [cytoplasm] + GDP [cytoplasm] + KLMA 70289 M8[Golgi] [Golgi] | several | - | - | -
KLMA 70289 M9 ERAD misfold sec Kar2p complex | 11 H2O[endoplasmic reticulum] + 11 ATP [endoplasmic reticulum] + KLMA_70289_M9 [endoplasmic reticulum] -> 11 H+[endoplasmic reticulum] + 11 phosphate [endoplasmic reticulum] + 11 ADP [endoplasmic reticulum] + KLMA_70289_M9_misf [endoplasmic reticulum] | several | - | - | -
KLMA_70289_M9_ER demanosylation_s_ERAD3A_sec_Mns1p_complex | 3 H2O[endoplasmic reticulum] + KLMA_70289_M9_misf_G1 [endoplasmic reticulum] -> 3 D-mannose [endoplasmic reticulum] + KLMA_70289_M9_misf_G2 [endoplasmic reticulum] | several | - | - | -
KLMA_70289_M9_ERNG_FL_NG_Htm1p_Pdi1P complex ER demanosylation | 3 H2O[endoplasmic reticulum] + KLMA_70289_M9_misf_G2 [endoplasmic reticulum] -> 3 D-mannose [endoplasmic reticulum] + KLMA_70289_M9_misf_G3 [endoplasmic reticulum] | several | - | - | -
KLMA_50637_GPI_the luminal part of the protein is attached to a GPI anchor via a phosphoethanolaminethe luminal part of the protein is attached to a GPI anchor via a phosphoethanolamine_GPIR_complex | 6-O-2-O-((2-aminoethyl)phosphoryl)-alpha-D-mannosyl-(1-2)-{alpha-D-mannosyl-2-O-((2-aminoethyl)phosphoryl)-(1-2)-alpha-D-mannosyl-(1-6)-2-O-((2-aminoethyl)phosphoryl)-alpha-D-mannosyl-(1-4)-alpha-D-glucosaminyl}-O-acyl-1-phosphatidyl-1D-myo-inositol [endoplasmic reticulum] + KLMA_50637 [endoplasmic reticulum] -> H2O[endoplasmic reticulum] + KLMA_50637_GPI_G1 [endoplasmic reticulum] | several | - | - | -
KLMA_50637_GPI_removes the acyl chain from the inositol_Bst1p | KLMA_50637_GPI_G1 [endoplasmic reticulum] -> palmitate [endoplasmic reticulum membrane] + KLMA_50637_GPI_G2 [endoplasmic reticulum] | several | - | - | -
KLMA 70289 M9 cycle accumulation sec acc kar2p complex | 110 H2O[endoplasmic reticulum] + 110 ATP [endoplasmic reticulum] + KLMA_70289_M9_misf2 [endoplasmic reticulum] -> 110 H+[endoplasmic reticulum] + 110 phosphate [endoplasmic reticulum] + 110 ADP [endoplasmic reticulum] + KLMA_70289_M9_misfolding_acc [endoplasmic reticulum] | several | - | - | -
KLMA_70295_ERNG_FLI_NG_Cwh41p_complex ER Glycan trimming I | H2O[endoplasmic reticulum] + KLMA_70295_G3M9 [endoplasmic reticulum] -> D-glucose[endoplasmic reticulum] + KLMA_70295_G2M9 [endoplasmic reticulum] | several | - | - | -
KLMA_70295_ERNG_FLII_NG_Rot2p_complex ER Glycan trimming II | H2O[endoplasmic reticulum] + KLMA_70295_G2M9 [endoplasmic reticulum] -> D-glucose[endoplasmic reticulum] + KLMA_70295_G1M9 [endoplasmic reticulum] | several | - | - | -
KLMA_70295_ERNG_FLIII_NG_Rot2p_complex ER Glycan trimming III | H2O[endoplasmic reticulum] + KLMA_70295_G1M9 [endoplasmic reticulum] -> D-glucose[endoplasmic reticulum] + KLMA_70295_M9 [endoplasmic reticulum] | several | - | - | -
KLMA_70295_ERNG_FLIV_NG_Mns1p_complex ER demanosylation I | H2O[endoplasmic reticulum] + KLMA_70295_M9 [endoplasmic reticulum] -> D-mannose [endoplasmic reticulum] + KLMA_70295_M8 [endoplasmic reticulum] | several | - | - | -
KLMA_70295_M8_COPII_TransM_ERGL1B_sec_Sec12p_Sar1p_Sec23p_Sec24p_Bet1p_Bos1p_complex Pre budding complex forming for soluble proteins | H2O[endoplasmic reticulum] + GTP [endoplasmic reticulum] + KLMA_70295_M8 [endoplasmic reticulum] -> H+[endoplasmic reticulum] + GDP [endoplasmic reticulum] + phosphate [endoplasmic reticulum] + KLMA_70295_M8_COP_coated [endoplasmic reticulum] | several | - | - | -
KLMA_70295_M8_COPII_common_ERGLA_Sec12p_Sar1p_Sec23p_Sec24p_Erv29p COPII formation | KLMA_70295_M8_COP_coated [endoplasmic reticulum] -> KLMA 70295 M8 COP coated [cytoplasm] | several | - | - | -
KLMA_70295_M8_COPII_common_ERGLA_Ypt1p_Uso1p_bug1p_Bet3p_Bet5p_Trs20p_Trs23p_Trs31p_Trs33p COPII fusion | H2O [cytoplasm] + GTP [cytoplasm] + KLMA 70295 M8 COP coated [cytoplasm] -> H+ [cytoplasm] + phosphate [cytoplasm] + GDP [cytoplasm] + KLMA 70295 M8[Golgi] [Golgi] | several | - | - | -
KLMA 70295 M9 ERAD misfold sec Kar2p complex | H2O[endoplasmic reticulum] + ATP [endoplasmic reticulum] + KLMA_70295_M9 [endoplasmic reticulum] -> H+[endoplasmic reticulum] + phosphate [endoplasmic reticulum] + ADP [endoplasmic reticulum] + KLMA_70295_M9_misf [endoplasmic reticulum] | several | - | - | -
KLMA_70295_M9_ER demanosylation_s_ERAD3A_sec_Mns1p_complex | H2O[endoplasmic reticulum] + KLMA_70295_M9_misf_G1 [endoplasmic reticulum] -> D-mannose [endoplasmic reticulum] + KLMA_70295_M9_misf_G2 [endoplasmic reticulum] | several | - | - | -
KLMA_70295_M9_ERNG_FL_NG_Htm1p_Pdi1P complex ER demanosylation | H2O[endoplasmic reticulum] + KLMA_70295_M9_misf_G2 [endoplasmic reticulum] -> D-mannose [endoplasmic reticulum] + KLMA_70295_M9_misf_G3 [endoplasmic reticulum] | several | - | - | -
KLMA 70295 M9 cycle accumulation sec acc kar2p complex | 10 H2O[endoplasmic reticulum] + 10 ATP [endoplasmic reticulum] + KLMA_70295_M9_misf2 [endoplasmic reticulum] -> 10 H+[endoplasmic reticulum] + 10 phosphate [endoplasmic reticulum] + 10 ADP [endoplasmic reticulum] + KLMA_70295_M9_misfolding_acc [endoplasmic reticulum] | several | - | - | -
KLMA 70301 ERAD misfold sec Kar2p complex | 9 H2O[endoplasmic reticulum] + 9 ATP [endoplasmic reticulum] + KLMA_70301 [endoplasmic reticulum] -> 9 H+[endoplasmic reticulum] + 9 phosphate [endoplasmic reticulum] + 9 ADP [endoplasmic reticulum] + KLMA_70301_misf [endoplasmic reticulum] | several | - | - | -
KLMA 70301 cycle accumulation sec acc kar2p complex | 90 H2O[endoplasmic reticulum] + 90 ATP [endoplasmic reticulum] + KLMA_70301_misf2 [endoplasmic reticulum] -> 90 H+[endoplasmic reticulum] + 90 phosphate [endoplasmic reticulum] + 90 ADP [endoplasmic reticulum] + KLMA_70301_misfolding_acc [endoplasmic reticulum] | several | - | - | -
KLMA_70301_COPII_TransM_ERGL1B_sec_Sec12p_Sar1p_Sec23p_Sec24p_Bet1p_Bos1p_complex Pre budding complex forming for soluble proteins | H2O[endoplasmic reticulum] + GTP [endoplasmic reticulum] + KLMA_70301 [endoplasmic reticulum] -> H+[endoplasmic reticulum] + GDP [endoplasmic reticulum] + phosphate [endoplasmic reticulum] + KLMA_70301_COP_coated [endoplasmic reticulum] | several | - | - | -
KLMA_70301_COPII_common_ERGLA_Sec12p_Sar1p_Sec23p_Sec24p_Erv29p COPII formation | KLMA_70301_COP_coated [endoplasmic reticulum] -> KLMA 70301 COP coated [cytoplasm] | several | - | - | -
KLMA_70301_COPII_common_ERGLA_Ypt1p_Uso1p_bug1p_Bet3p_Bet5p_Trs20p_Trs23p_Trs31p_Trs33p COPII fusion | H2O [cytoplasm] + GTP [cytoplasm] + KLMA 70301 COP coated [cytoplasm] -> H+ [cytoplasm] + phosphate [cytoplasm] + GDP [cytoplasm] + KLMA_70301[Golgi] [Golgi] | several | - | - | -
KLMA_70313_OG_M1_ERNG_FLI_NG_Cwh41p_complex ER Glycan trimming I | 3 H2O[endoplasmic reticulum] + KLMA_70313_OG_M1_G3M9 [endoplasmic reticulum] -> 3 D-glucose[endoplasmic reticulum] + KLMA_70313_OG_M1_G2M9 [endoplasmic reticulum] | several | - | - | -
KLMA_70313_OG_M1_ERNG_FLII_NG_Rot2p_complex ER Glycan trimming II | 3 H2O[endoplasmic reticulum] + KLMA_70313_OG_M1_G2M9 [endoplasmic reticulum] -> 3 D-glucose[endoplasmic reticulum] + KLMA_70313_OG_M1_G1M9 [endoplasmic reticulum] | several | - | - | -
KLMA_70313_OG_M1_ERNG_FLIII_NG_Rot2p_complex ER Glycan trimming III | 3 H2O[endoplasmic reticulum] + KLMA_70313_OG_M1_G1M9 [endoplasmic reticulum] -> 3 D-glucose[endoplasmic reticulum] + KLMA_70313_OG_M1_M9 [endoplasmic reticulum] | several | - | - | -
KLMA_70313_OG_M1_ERNG_FLIV_NG_Mns1p_complex ER demanosylation I | 3 H2O[endoplasmic reticulum] + KLMA_70313_OG_M1_M9 [endoplasmic reticulum] -> 3 D-mannose [endoplasmic reticulum] + KLMA_70313_OG_M1_M8 [endoplasmic reticulum] | several | - | - | -
KLMA_70313_OG_M1_M8_s_COPII_normal_ERGL1A_sec_Sec12p_Sar1p_Sec23p_Sec24p_Erv29p_Bet1p_Bos1p_complex Pre budding complex forming for soluble proteins | H2O[endoplasmic reticulum] + GTP [endoplasmic reticulum] + KLMA_70313_OG_M1_M8 [endoplasmic reticulum] -> H+[endoplasmic reticulum] + GDP [endoplasmic reticulum] + phosphate [endoplasmic reticulum] + KLMA_70313_OG_M1_M8_COP_coated [endoplasmic reticulum] | several | - | - | -
KLMA_70313_OG_M1_M8_COPII_common_ERGLA_Sec12p_Sar1p_Sec23p_Sec24p_Erv29p COPII formation | KLMA_70313_OG_M1_M8_COP_coated [endoplasmic reticulum] -> KLMA 70313 OG M1 M8 COP coated [cytoplasm] | several | - | - | -
KLMA_70313_OG_M1_M8_COPII_common_ERGLA_Ypt1p_Uso1p_bug1p_Bet3p_Bet5p_Trs20p_Trs23p_Trs31p_Trs33p COPII fusion | H2O [cytoplasm] + GTP [cytoplasm] + KLMA 70313 OG M1 M8 COP coated [cytoplasm] -> H+ [cytoplasm] + phosphate [cytoplasm] + GDP [cytoplasm] + KLMA 70313 OG M1 M8[Golgi] [Golgi] | several | - | - | -
KLMA 70313 OG M1 M9 ERAD misfold sec Kar2p complex | 13 H2O[endoplasmic reticulum] + 13 ATP [endoplasmic reticulum] + KLMA_70313_OG_M1_M9 [endoplasmic reticulum] -> 13 H+[endoplasmic reticulum] + 13 phosphate [endoplasmic reticulum] + 13 ADP [endoplasmic reticulum] + KLMA_70313_OG_M1_M9_misf [endoplasmic reticulum] | several | - | - | -
KLMA_70313_OG_M1_M9_ER demanosylation_s_ERAD3A_sec_Mns1p_complex | 3 H2O[endoplasmic reticulum] + KLMA_70313_OG_M1_M9_misf_G1 [endoplasmic reticulum] -> 3 D-mannose [endoplasmic reticulum] + KLMA_70313_OG_M1_M9_misf_G2 [endoplasmic reticulum] | several | - | - | -
KLMA_70313_OG_M1_M9_ERNG_FL_NG_Htm1p_Pdi1P complex ER demanosylation | 3 H2O[endoplasmic reticulum] + KLMA_70313_OG_M1_M9_misf_G2 [endoplasmic reticulum] -> 3 D-mannose [endoplasmic reticulum] + KLMA_70313_OG_M1_M9_misf_G3 [endoplasmic reticulum] | several | - | - | -
KLMA 70313 OG M1 M9 cycle accumulation sec acc kar2p complex | 130 H2O[endoplasmic reticulum] + 130 ATP [endoplasmic reticulum] + KLMA_70313_OG_M1_M9_misf2 [endoplasmic reticulum] -> 130 H+[endoplasmic reticulum] + 130 phosphate [endoplasmic reticulum] + 130 ADP [endoplasmic reticulum] + KLMA_70313_OG_M1_M9_misfolding_acc [endoplasmic reticulum] | several | - | - | -
KLMA 70354 ERAD misfold sec Kar2p complex | 8 H2O[endoplasmic reticulum] + 8 ATP [endoplasmic reticulum] + KLMA_70354 [endoplasmic reticulum] -> 8 H+[endoplasmic reticulum] + 8 phosphate [endoplasmic reticulum] + 8 ADP [endoplasmic reticulum] + KLMA_70354_misf [endoplasmic reticulum] | several | - | - | -
KLMA 70354 cycle accumulation sec acc kar2p complex | 80 H2O[endoplasmic reticulum] + 80 ATP [endoplasmic reticulum] + KLMA_70354_misf2 [endoplasmic reticulum] -> 80 H+[endoplasmic reticulum] + 80 phosphate [endoplasmic reticulum] + 80 ADP [endoplasmic reticulum] + KLMA_70354_misfolding_acc [endoplasmic reticulum] | several | - | - | -
KLMA_70354_COPII_TransM_ERGL1B_sec_Sec12p_Sar1p_Sec23p_Sec24p_Bet1p_Bos1p_complex Pre budding complex forming for soluble proteins | H2O[endoplasmic reticulum] + GTP [endoplasmic reticulum] + KLMA_70354 [endoplasmic reticulum] -> H+[endoplasmic reticulum] + GDP [endoplasmic reticulum] + phosphate [endoplasmic reticulum] + KLMA_70354_COP_coated [endoplasmic reticulum] | several | - | - | -
KLMA_70354_COPII_common_ERGLA_Sec12p_Sar1p_Sec23p_Sec24p_Erv29p COPII formation | KLMA_70354_COP_coated [endoplasmic reticulum] -> KLMA 70354 COP coated [cytoplasm] | several | - | - | -
KLMA_70354_COPII_common_ERGLA_Ypt1p_Uso1p_bug1p_Bet3p_Bet5p_Trs20p_Trs23p_Trs31p_Trs33p COPII fusion | H2O [cytoplasm] + GTP [cytoplasm] + KLMA 70354 COP coated [cytoplasm] -> H+ [cytoplasm] + phosphate [cytoplasm] + GDP [cytoplasm] + KLMA_70354[Golgi] [Golgi] | several | - | - | -
KLMA_70377_ERNG_FLI_NG_Cwh41p_complex ER Glycan trimming I | 3 H2O[endoplasmic reticulum] + KLMA_70377_G3M9 [endoplasmic reticulum] -> 3 D-glucose[endoplasmic reticulum] + KLMA_70377_G2M9 [endoplasmic reticulum] | several | - | - | -
KLMA_70377_ERNG_FLII_NG_Rot2p_complex ER Glycan trimming II | 3 H2O[endoplasmic reticulum] + KLMA_70377_G2M9 [endoplasmic reticulum] -> 3 D-glucose[endoplasmic reticulum] + KLMA_70377_G1M9 [endoplasmic reticulum] | several | - | - | -
KLMA_70377_ERNG_FLIII_NG_Rot2p_complex ER Glycan trimming III | 3 H2O[endoplasmic reticulum] + KLMA_70377_G1M9 [endoplasmic reticulum] -> 3 D-glucose[endoplasmic reticulum] + KLMA_70377_M9 [endoplasmic reticulum] | several | - | - | -
KLMA_70377_ERNG_FLIV_NG_Mns1p_complex ER demanosylation I | 3 H2O[endoplasmic reticulum] + KLMA_70377_M9 [endoplasmic reticulum] -> 3 D-mannose [endoplasmic reticulum] + KLMA_70377_M8 [endoplasmic reticulum] | several | - | - | -
KLMA_70377_M8_COPII_TransM_ERGL1B_sec_Sec12p_Sar1p_Sec23p_Sec24p_Bet1p_Bos1p_complex Pre budding complex forming for soluble proteins | H2O[endoplasmic reticulum] + GTP [endoplasmic reticulum] + KLMA_70377_M8 [endoplasmic reticulum] -> H+[endoplasmic reticulum] + GDP [endoplasmic reticulum] + phosphate [endoplasmic reticulum] + KLMA_70377_M8_COP_coated [endoplasmic reticulum] | several | - | - | -
KLMA_70377_M8_COPII_common_ERGLA_Sec12p_Sar1p_Sec23p_Sec24p_Erv29p COPII formation | KLMA_70377_M8_COP_coated [endoplasmic reticulum] -> KLMA 70377 M8 COP coated [cytoplasm] | several | - | - | -
KLMA_70377_M8_COPII_common_ERGLA_Ypt1p_Uso1p_bug1p_Bet3p_Bet5p_Trs20p_Trs23p_Trs31p_Trs33p COPII fusion | H2O [cytoplasm] + GTP [cytoplasm] + KLMA 70377 M8 COP coated [cytoplasm] -> H+ [cytoplasm] + phosphate [cytoplasm] + GDP [cytoplasm] + KLMA 70377 M8[Golgi] [Golgi] | several | - | - | -
KLMA 70377 M9 ERAD misfold sec Kar2p complex | 14 H2O[endoplasmic reticulum] + 14 ATP [endoplasmic reticulum] + KLMA_70377_M9 [endoplasmic reticulum] -> 14 H+[endoplasmic reticulum] + 14 phosphate [endoplasmic reticulum] + 14 ADP [endoplasmic reticulum] + KLMA_70377_M9_misf [endoplasmic reticulum] | several | - | - | -
KLMA_70377_M9_ER demanosylation_s_ERAD3A_sec_Mns1p_complex | 3 H2O[endoplasmic reticulum] + KLMA_70377_M9_misf_G1 [endoplasmic reticulum] -> 3 D-mannose [endoplasmic reticulum] + KLMA_70377_M9_misf_G2 [endoplasmic reticulum] | several | - | - | -
KLMA_70377_M9_ERNG_FL_NG_Htm1p_Pdi1P complex ER demanosylation | 3 H2O[endoplasmic reticulum] + KLMA_70377_M9_misf_G2 [endoplasmic reticulum] -> 3 D-mannose [endoplasmic reticulum] + KLMA_70377_M9_misf_G3 [endoplasmic reticulum] | several | - | - | -
KLMA 70377 M9 cycle accumulation sec acc kar2p complex | 140 H2O[endoplasmic reticulum] + 140 ATP [endoplasmic reticulum] + KLMA_70377_M9_misf2 [endoplasmic reticulum] -> 140 H+[endoplasmic reticulum] + 140 phosphate [endoplasmic reticulum] + 140 ADP [endoplasmic reticulum] + KLMA_70377_M9_misfolding_acc [endoplasmic reticulum] | several | - | - | -
KLMA 70381 ERAD misfold sec Kar2p complex | 16 H2O[endoplasmic reticulum] + 16 ATP [endoplasmic reticulum] + KLMA_70381 [endoplasmic reticulum] -> 16 H+[endoplasmic reticulum] + 16 phosphate [endoplasmic reticulum] + 16 ADP [endoplasmic reticulum] + KLMA_70381_misf [endoplasmic reticulum] | several | - | - | -
KLMA 70381 cycle accumulation sec acc kar2p complex | 160 H2O[endoplasmic reticulum] + 160 ATP [endoplasmic reticulum] + KLMA_70381_misf2 [endoplasmic reticulum] -> 160 H+[endoplasmic reticulum] + 160 phosphate [endoplasmic reticulum] + 160 ADP [endoplasmic reticulum] + KLMA_70381_misfolding_acc [endoplasmic reticulum] | several | - | - | -
KLMA_70381_COPII_TransM_ERGL1B_sec_Sec12p_Sar1p_Sec23p_Sec24p_Bet1p_Bos1p_complex Pre budding complex forming for soluble proteins | H2O[endoplasmic reticulum] + GTP [endoplasmic reticulum] + KLMA_70381 [endoplasmic reticulum] -> H+[endoplasmic reticulum] + GDP [endoplasmic reticulum] + phosphate [endoplasmic reticulum] + KLMA_70381_COP_coated [endoplasmic reticulum] | several | - | - | -
KLMA_70381_COPII_common_ERGLA_Sec12p_Sar1p_Sec23p_Sec24p_Erv29p COPII formation | KLMA_70381_COP_coated [endoplasmic reticulum] -> KLMA 70381 COP coated [cytoplasm] | several | - | - | -
KLMA_70381_COPII_common_ERGLA_Ypt1p_Uso1p_bug1p_Bet3p_Bet5p_Trs20p_Trs23p_Trs31p_Trs33p COPII fusion | H2O [cytoplasm] + GTP [cytoplasm] + KLMA 70381 COP coated [cytoplasm] -> H+ [cytoplasm] + phosphate [cytoplasm] + GDP [cytoplasm] + KLMA_70381[Golgi] [Golgi] | several | - | - | -
KLMA 70382 ERAD misfold sec Kar2p complex | 16 H2O[endoplasmic reticulum] + 16 ATP [endoplasmic reticulum] + KLMA_70382 [endoplasmic reticulum] -> 16 H+[endoplasmic reticulum] + 16 phosphate [endoplasmic reticulum] + 16 ADP [endoplasmic reticulum] + KLMA_70382_misf [endoplasmic reticulum] | several | - | - | -
KLMA 70382 cycle accumulation sec acc kar2p complex | 160 H2O[endoplasmic reticulum] + 160 ATP [endoplasmic reticulum] + KLMA_70382_misf2 [endoplasmic reticulum] -> 160 H+[endoplasmic reticulum] + 160 phosphate [endoplasmic reticulum] + 160 ADP [endoplasmic reticulum] + KLMA_70382_misfolding_acc [endoplasmic reticulum] | several | - | - | -
KLMA_70382_COPII_TransM_ERGL1B_sec_Sec12p_Sar1p_Sec23p_Sec24p_Bet1p_Bos1p_complex Pre budding complex forming for soluble proteins | H2O[endoplasmic reticulum] + GTP [endoplasmic reticulum] + KLMA_70382 [endoplasmic reticulum] -> H+[endoplasmic reticulum] + GDP [endoplasmic reticulum] + phosphate [endoplasmic reticulum] + KLMA_70382_COP_coated [endoplasmic reticulum] | several | - | - | -
KLMA_70382_COPII_common_ERGLA_Sec12p_Sar1p_Sec23p_Sec24p_Erv29p COPII formation | KLMA_70382_COP_coated [endoplasmic reticulum] -> KLMA 70382 COP coated [cytoplasm] | several | - | - | -
KLMA_70382_COPII_common_ERGLA_Ypt1p_Uso1p_bug1p_Bet3p_Bet5p_Trs20p_Trs23p_Trs31p_Trs33p COPII fusion | H2O [cytoplasm] + GTP [cytoplasm] + KLMA 70382 COP coated [cytoplasm] -> H+ [cytoplasm] + phosphate [cytoplasm] + GDP [cytoplasm] + KLMA_70382[Golgi] [Golgi] | several | - | - | -
KLMA 70383 ERAD misfold sec Kar2p complex | 16 H2O[endoplasmic reticulum] + 16 ATP [endoplasmic reticulum] + KLMA_70383 [endoplasmic reticulum] -> 16 H+[endoplasmic reticulum] + 16 phosphate [endoplasmic reticulum] + 16 ADP [endoplasmic reticulum] + KLMA_70383_misf [endoplasmic reticulum] | several | - | - | -
KLMA 70383 cycle accumulation sec acc kar2p complex | 160 H2O[endoplasmic reticulum] + 160 ATP [endoplasmic reticulum] + KLMA_70383_misf2 [endoplasmic reticulum] -> 160 H+[endoplasmic reticulum] + 160 phosphate [endoplasmic reticulum] + 160 ADP [endoplasmic reticulum] + KLMA_70383_misfolding_acc [endoplasmic reticulum] | several | - | - | -
KLMA_70383_COPII_TransM_ERGL1B_sec_Sec12p_Sar1p_Sec23p_Sec24p_Bet1p_Bos1p_complex Pre budding complex forming for soluble proteins | H2O[endoplasmic reticulum] + GTP [endoplasmic reticulum] + KLMA_70383 [endoplasmic reticulum] -> H+[endoplasmic reticulum] + GDP [endoplasmic reticulum] + phosphate [endoplasmic reticulum] + KLMA_70383_COP_coated [endoplasmic reticulum] | several | - | - | -
KLMA_70383_COPII_common_ERGLA_Sec12p_Sar1p_Sec23p_Sec24p_Erv29p COPII formation | KLMA_70383_COP_coated [endoplasmic reticulum] -> KLMA 70383 COP coated [cytoplasm] | several | - | - | -
KLMA_70383_COPII_common_ERGLA_Ypt1p_Uso1p_bug1p_Bet3p_Bet5p_Trs20p_Trs23p_Trs31p_Trs33p COPII fusion | H2O [cytoplasm] + GTP [cytoplasm] + KLMA 70383 COP coated [cytoplasm] -> H+ [cytoplasm] + phosphate [cytoplasm] + GDP [cytoplasm] + KLMA_70383[Golgi] [Golgi] | several | - | - | -
KLMA 70384 ERAD misfold sec Kar2p complex | 14 H2O[endoplasmic reticulum] + 14 ATP [endoplasmic reticulum] + KLMA_70384 [endoplasmic reticulum] -> 14 H+[endoplasmic reticulum] + 14 phosphate [endoplasmic reticulum] + 14 ADP [endoplasmic reticulum] + KLMA_70384_misf [endoplasmic reticulum] | several | - | - | -
KLMA 70384 cycle accumulation sec acc kar2p complex | 140 H2O[endoplasmic reticulum] + 140 ATP [endoplasmic reticulum] + KLMA_70384_misf2 [endoplasmic reticulum] -> 140 H+[endoplasmic reticulum] + 140 phosphate [endoplasmic reticulum] + 140 ADP [endoplasmic reticulum] + KLMA_70384_misfolding_acc [endoplasmic reticulum] | several | - | - | -
KLMA_70384_COPII_TransM_ERGL1B_sec_Sec12p_Sar1p_Sec23p_Sec24p_Bet1p_Bos1p_complex Pre budding complex forming for soluble proteins | H2O[endoplasmic reticulum] + GTP [endoplasmic reticulum] + KLMA_70384 [endoplasmic reticulum] -> H+[endoplasmic reticulum] + GDP [endoplasmic reticulum] + phosphate [endoplasmic reticulum] + KLMA_70384_COP_coated [endoplasmic reticulum] | several | - | - | -
KLMA_70384_COPII_common_ERGLA_Sec12p_Sar1p_Sec23p_Sec24p_Erv29p COPII formation | KLMA_70384_COP_coated [endoplasmic reticulum] -> KLMA 70384 COP coated [cytoplasm] | several | - | - | -
KLMA_70384_COPII_common_ERGLA_Ypt1p_Uso1p_bug1p_Bet3p_Bet5p_Trs20p_Trs23p_Trs31p_Trs33p COPII fusion | H2O [cytoplasm] + GTP [cytoplasm] + KLMA 70384 COP coated [cytoplasm] -> H+ [cytoplasm] + phosphate [cytoplasm] + GDP [cytoplasm] + KLMA_70384[Golgi] [Golgi] | several | - | - | -
KLMA_70427_ERNG_FLI_NG_Cwh41p_complex ER Glycan trimming I | 3 H2O[endoplasmic reticulum] + KLMA_70427_G3M9 [endoplasmic reticulum] -> 3 D-glucose[endoplasmic reticulum] + KLMA_70427_G2M9 [endoplasmic reticulum] | several | - | - | -
KLMA_70427_ERNG_FLII_NG_Rot2p_complex ER Glycan trimming II | 3 H2O[endoplasmic reticulum] + KLMA_70427_G2M9 [endoplasmic reticulum] -> 3 D-glucose[endoplasmic reticulum] + KLMA_70427_G1M9 [endoplasmic reticulum] | several | - | - | -
KLMA_70427_ERNG_FLIII_NG_Rot2p_complex ER Glycan trimming III | 3 H2O[endoplasmic reticulum] + KLMA_70427_G1M9 [endoplasmic reticulum] -> 3 D-glucose[endoplasmic reticulum] + KLMA_70427_M9 [endoplasmic reticulum] | several | - | - | -
KLMA_70427_ERNG_FLIV_NG_Mns1p_complex ER demanosylation I | 3 H2O[endoplasmic reticulum] + KLMA_70427_M9 [endoplasmic reticulum] -> 3 D-mannose [endoplasmic reticulum] + KLMA_70427_M8 [endoplasmic reticulum] | several | - | - | -
KLMA_70427_M8_COPII_TransM_ERGL1B_sec_Sec12p_Sar1p_Sec23p_Sec24p_Bet1p_Bos1p_complex Pre budding complex forming for soluble proteins | H2O[endoplasmic reticulum] + GTP [endoplasmic reticulum] + KLMA_70427_M8 [endoplasmic reticulum] -> H+[endoplasmic reticulum] + GDP [endoplasmic reticulum] + phosphate [endoplasmic reticulum] + KLMA_70427_M8_COP_coated [endoplasmic reticulum] | several | - | - | -
KLMA_70427_M8_COPII_common_ERGLA_Sec12p_Sar1p_Sec23p_Sec24p_Erv29p COPII formation | KLMA_70427_M8_COP_coated [endoplasmic reticulum] -> KLMA 70427 M8 COP coated [cytoplasm] | several | - | - | -
KLMA_70427_M8_COPII_common_ERGLA_Ypt1p_Uso1p_bug1p_Bet3p_Bet5p_Trs20p_Trs23p_Trs31p_Trs33p COPII fusion | H2O [cytoplasm] + GTP [cytoplasm] + KLMA 70427 M8 COP coated [cytoplasm] -> H+ [cytoplasm] + phosphate [cytoplasm] + GDP [cytoplasm] + KLMA 70427 M8[Golgi] [Golgi] | several | - | - | -
KLMA 70427 M9 ERAD misfold sec Kar2p complex | 10 H2O[endoplasmic reticulum] + 10 ATP [endoplasmic reticulum] + KLMA_70427_M9 [endoplasmic reticulum] -> 10 H+[endoplasmic reticulum] + 10 phosphate [endoplasmic reticulum] + 10 ADP [endoplasmic reticulum] + KLMA_70427_M9_misf [endoplasmic reticulum] | several | - | - | -
KLMA_60037_GPI_the luminal part of the protein is attached to a GPI anchor via a phosphoethanolaminethe luminal part of the protein is attached to a GPI anchor via a phosphoethanolamine_GPIR_complex | 6-O-2-O-((2-aminoethyl)phosphoryl)-alpha-D-mannosyl-(1-2)-{alpha-D-mannosyl-2-O-((2-aminoethyl)phosphoryl)-(1-2)-alpha-D-mannosyl-(1-6)-2-O-((2-aminoethyl)phosphoryl)-alpha-D-mannosyl-(1-4)-alpha-D-glucosaminyl}-O-acyl-1-phosphatidyl-1D-myo-inositol [endoplasmic reticulum] + KLMA_60037 [endoplasmic reticulum] -> H2O[endoplasmic reticulum] + KLMA_60037_GPI_G1 [endoplasmic reticulum] | several | - | - | -
KLMA_60037_GPI_removes the acyl chain from the inositol_Bst1p | KLMA_60037_GPI_G1 [endoplasmic reticulum] -> palmitate [endoplasmic reticulum membrane] + KLMA_60037_GPI_G2 [endoplasmic reticulum] | several | - | - | -
KLMA_70427_M9_ER demanosylation_s_ERAD3A_sec_Mns1p_complex | 3 H2O[endoplasmic reticulum] + KLMA_70427_M9_misf_G1 [endoplasmic reticulum] -> 3 D-mannose [endoplasmic reticulum] + KLMA_70427_M9_misf_G2 [endoplasmic reticulum] | several | - | - | -
KLMA_70427_M9_ERNG_FL_NG_Htm1p_Pdi1P complex ER demanosylation | 3 H2O[endoplasmic reticulum] + KLMA_70427_M9_misf_G2 [endoplasmic reticulum] -> 3 D-mannose [endoplasmic reticulum] + KLMA_70427_M9_misf_G3 [endoplasmic reticulum] | several | - | - | -
KLMA 70427 M9 cycle accumulation sec acc kar2p complex | 100 H2O[endoplasmic reticulum] + 100 ATP [endoplasmic reticulum] + KLMA_70427_M9_misf2 [endoplasmic reticulum] -> 100 H+[endoplasmic reticulum] + 100 phosphate [endoplasmic reticulum] + 100 ADP [endoplasmic reticulum] + KLMA_70427_M9_misfolding_acc [endoplasmic reticulum] | several | - | - | -
KLMA 70436 ERAD misfold sec Kar2p complex | 18 H2O[endoplasmic reticulum] + 18 ATP [endoplasmic reticulum] + KLMA_70436 [endoplasmic reticulum] -> 18 H+[endoplasmic reticulum] + 18 phosphate [endoplasmic reticulum] + 18 ADP [endoplasmic reticulum] + KLMA_70436_misf [endoplasmic reticulum] | several | - | - | -
KLMA 70436 cycle accumulation sec acc kar2p complex | 180 H2O[endoplasmic reticulum] + 180 ATP [endoplasmic reticulum] + KLMA_70436_misf2 [endoplasmic reticulum] -> 180 H+[endoplasmic reticulum] + 180 phosphate [endoplasmic reticulum] + 180 ADP [endoplasmic reticulum] + KLMA_70436_misfolding_acc [endoplasmic reticulum] | several | - | - | -
KLMA_70436_COPII_TransM_ERGL1B_sec_Sec12p_Sar1p_Sec23p_Sec24p_Bet1p_Bos1p_complex Pre budding complex forming for soluble proteins | H2O[endoplasmic reticulum] + GTP [endoplasmic reticulum] + KLMA_70436 [endoplasmic reticulum] -> H+[endoplasmic reticulum] + GDP [endoplasmic reticulum] + phosphate [endoplasmic reticulum] + KLMA_70436_COP_coated [endoplasmic reticulum] | several | - | - | -
KLMA_70436_COPII_common_ERGLA_Sec12p_Sar1p_Sec23p_Sec24p_Erv29p COPII formation | KLMA_70436_COP_coated [endoplasmic reticulum] -> KLMA 70436 COP coated [cytoplasm] | several | - | - | -
KLMA_70436_COPII_common_ERGLA_Ypt1p_Uso1p_bug1p_Bet3p_Bet5p_Trs20p_Trs23p_Trs31p_Trs33p COPII fusion | H2O [cytoplasm] + GTP [cytoplasm] + KLMA 70436 COP coated [cytoplasm] -> H+ [cytoplasm] + phosphate [cytoplasm] + GDP [cytoplasm] + KLMA_70436[Golgi] [Golgi] | several | - | - | -
KLMA 70455 ERAD misfold sec Kar2p complex | 7 H2O[endoplasmic reticulum] + 7 ATP [endoplasmic reticulum] + KLMA_70455 [endoplasmic reticulum] -> 7 H+[endoplasmic reticulum] + 7 phosphate [endoplasmic reticulum] + 7 ADP [endoplasmic reticulum] + KLMA_70455_misf [endoplasmic reticulum] | several | - | - | -
KLMA 70455 cycle accumulation sec acc kar2p complex | 70 H2O[endoplasmic reticulum] + 70 ATP [endoplasmic reticulum] + KLMA_70455_misf2 [endoplasmic reticulum] -> 70 H+[endoplasmic reticulum] + 70 phosphate [endoplasmic reticulum] + 70 ADP [endoplasmic reticulum] + KLMA_70455_misfolding_acc [endoplasmic reticulum] | several | - | - | -
KLMA_70455_COPII_TransM_ERGL1B_sec_Sec12p_Sar1p_Sec23p_Sec24p_Bet1p_Bos1p_complex Pre budding complex forming for soluble proteins | H2O[endoplasmic reticulum] + GTP [endoplasmic reticulum] + KLMA_70455 [endoplasmic reticulum] -> H+[endoplasmic reticulum] + GDP [endoplasmic reticulum] + phosphate [endoplasmic reticulum] + KLMA_70455_COP_coated [endoplasmic reticulum] | several | - | - | -
KLMA_70455_COPII_common_ERGLA_Sec12p_Sar1p_Sec23p_Sec24p_Erv29p COPII formation | KLMA_70455_COP_coated [endoplasmic reticulum] -> KLMA 70455 COP coated [cytoplasm] | several | - | - | -
KLMA_70455_COPII_common_ERGLA_Ypt1p_Uso1p_bug1p_Bet3p_Bet5p_Trs20p_Trs23p_Trs31p_Trs33p COPII fusion | H2O [cytoplasm] + GTP [cytoplasm] + KLMA 70455 COP coated [cytoplasm] -> H+ [cytoplasm] + phosphate [cytoplasm] + GDP [cytoplasm] + KLMA_70455[Golgi] [Golgi] | several | - | - | -
KLMA_70456_ERNG_FLI_NG_Cwh41p_complex ER Glycan trimming I | 5 H2O[endoplasmic reticulum] + KLMA_70456_G3M9 [endoplasmic reticulum] -> 5 D-glucose[endoplasmic reticulum] + KLMA_70456_G2M9 [endoplasmic reticulum] | several | - | - | -
KLMA_70456_ERNG_FLII_NG_Rot2p_complex ER Glycan trimming II | 5 H2O[endoplasmic reticulum] + KLMA_70456_G2M9 [endoplasmic reticulum] -> 5 D-glucose[endoplasmic reticulum] + KLMA_70456_G1M9 [endoplasmic reticulum] | several | - | - | -
KLMA_70456_ERNG_FLIII_NG_Rot2p_complex ER Glycan trimming III | 5 H2O[endoplasmic reticulum] + KLMA_70456_G1M9 [endoplasmic reticulum] -> 5 D-glucose[endoplasmic reticulum] + KLMA_70456_M9 [endoplasmic reticulum] | several | - | - | -
KLMA_70456_ERNG_FLIV_NG_Mns1p_complex ER demanosylation I | 5 H2O[endoplasmic reticulum] + KLMA_70456_M9 [endoplasmic reticulum] -> 5 D-mannose [endoplasmic reticulum] + KLMA_70456_M8 [endoplasmic reticulum] | several | - | - | -

Subsystem: Transport